A KEGG organism pathway
Organism: Bartonella sp. JB63 (Prokaryotes > Bacteria > Alphaproteobacteria > Bartonella)
The steps and any description are KEGG's general ones. This genome's genes are matched to them by orthology.

Reaction sequence 1
1. D-Fructose 6-phosphate + D-Glyceraldehyde 3-phosphate <=> D-Erythrose 4-phosphate + D-Xylulose 5-phosphate (R01067, EC 2.2.1.1). Catalysed by transketolase: BJB63x_010870.
2. D-Erythrose 4-phosphate + D-Fructose 6-phosphate <=> Sedoheptulose 7-phosphate + D-Glyceraldehyde 3-phosphate. Sedoheptulose 7-phosphate + D-Glyceraldehyde 3-phosphate <=> D-Erythrose 4-phosphate + D-Fructose 6-phosphate (R08575, EC 2.2.1.2). Catalysed by transaldolase: BJB63x_011120.
3. Sedoheptulose 7-phosphate + D-Glyceraldehyde 3-phosphate <=> D-Ribose 5-phosphate + D-Xylulose 5-phosphate (R01641, EC 2.2.1.1). Catalysed by transketolase: BJB63x_010870.
4. D-Xylulose 5-phosphate <=> D-Ribulose 5-phosphate. D-Ribulose 5-phosphate <=> D-Xylulose 5-phosphate (R01529, EC 5.1.3.1). Catalysed by ribulose-phosphate 3-epimerase: BJB63x_005410.
5. D-Ribulose 5-phosphate <=> D-Ribose 5-phosphate. D-Ribose 5-phosphate <=> D-Ribulose 5-phosphate (R01056, EC 5.3.1.6). Catalysed by ribose 5-phosphate isomerase A: BJB63x_007060.

Reaction sequence 2
1. (S)-Malate <=> Pyruvate + CO2. (S)-Malate + NADP+ <=> Pyruvate + CO2 + NADPH + H+ (R00216, EC 1.1.1.40). Catalysed by malate dehydrogenase (oxaloacetate-decarboxylating)(NADP+): BJB63x_006800, BJB63x_012930.
2. Pyruvate <=> Phosphoenolpyruvate. ATP + Pyruvate + Orthophosphate <=> AMP + Phosphoenolpyruvate + Diphosphate (R00206, EC 2.7.9.1). Catalysed by pyruvate, orthophosphate dikinase: BJB63x_002270.

Reaction sequence 3 (genes listed for only part of it)
1. CO2 + D-Ribulose 1,5-bisphosphate <=> 3-Phospho-D-glycerate. Reaction R00024. No gene is listed for this step.
2. 3-Phospho-D-glycerate <=> 3-Phospho-D-glyceroyl phosphate. ATP + 3-Phospho-D-glycerate <=> ADP + 3-Phospho-D-glyceroyl phosphate (R01512, EC 2.7.2.3). Catalysed by phosphoglycerate kinase: BJB63x_010850.
3. 3-Phospho-D-glyceroyl phosphate <=> D-Glyceraldehyde 3-phosphate. D-Glyceraldehyde 3-phosphate + Orthophosphate + NAD+ <=> 3-Phospho-D-glyceroyl phosphate + NADH + H+ (R01061, EC 1.2.1.12). Catalysed by glyceraldehyde 3-phosphate dehydrogenase (phosphorylating): BJB63x_010860.
4. D-Glyceraldehyde 3-phosphate <=> Glycerone phosphate (R01015, EC 5.3.1.1). Catalysed by triosephosphate isomerase (TIM): BJB63x_004280.
5. D-Glyceraldehyde 3-phosphate + Glycerone phosphate <=> D-Fructose 1,6-bisphosphate. D-Fructose 1,6-bisphosphate <=> Glycerone phosphate + D-Glyceraldehyde 3-phosphate (R01068, EC 4.1.2.13). Catalysed by fructose-bisphosphate aldolase, class I: BJB63x_010840.
6. D-Fructose 1,6-bisphosphate <=> D-Fructose 6-phosphate. D-Fructose 1,6-bisphosphate + H2O <=> D-Fructose 6-phosphate + Orthophosphate (R00762, EC 3.1.3.11). Catalysed by fructose-1,6-bisphosphatase II / sedoheptulose-1,7-bisphosphatase: BJB63x_005060.
7. D-Fructose 6-phosphate + D-Glyceraldehyde 3-phosphate <=> D-Erythrose 4-phosphate + D-Xylulose 5-phosphate. Reaction R01067 (BJB63x_010870), as in step 1 of reaction sequence 1.
8. D-Erythrose 4-phosphate + Glycerone phosphate <=> Sedoheptulose 1,7-bisphosphate. Sedoheptulose 1,7-bisphosphate <=> Glycerone phosphate + D-Erythrose 4-phosphate (R01829, EC 4.1.2.13). Catalysed by fructose-bisphosphate aldolase, class I: BJB63x_010840.
9. From the product of step 7: D-Erythrose 4-phosphate + D-Fructose 6-phosphate <=> Sedoheptulose 7-phosphate + D-Glyceraldehyde 3-phosphate. Reaction R08575 (BJB63x_011120), as in step 2 of reaction sequence 1.
10. From the product of step 8: Sedoheptulose 1,7-bisphosphate <=> Sedoheptulose 7-phosphate. Sedoheptulose 1,7-bisphosphate + H2O <=> Sedoheptulose 7-phosphate + Orthophosphate (R01845, EC 3.1.3.11, 3.1.3.37). Catalysed by fructose-1,6-bisphosphatase II / sedoheptulose-1,7-bisphosphatase: BJB63x_005060.
11. Sedoheptulose 7-phosphate + D-Glyceraldehyde 3-phosphate <=> D-Ribose 5-phosphate + D-Xylulose 5-phosphate. Reaction R01641 (BJB63x_010870), as in step 3 of reaction sequence 1.
12. D-Ribose 5-phosphate <=> D-Ribulose 5-phosphate. Reaction R01056 (BJB63x_007060), as in step 5 of reaction sequence 1.
13. From the product of step 11: D-Xylulose 5-phosphate <=> D-Ribulose 5-phosphate. Reaction R01529 (BJB63x_005410), as in step 4 of reaction sequence 1.
14. D-Ribulose 5-phosphate <=> D-Ribulose 1,5-bisphosphate. Reaction R01523. No gene is listed for this step.

Reaction sequence 4 (genes listed for only part of it)
1. beta-D-Glucose 6-phosphate <=> D-Glucono-1,5-lactone 6-phosphate. Reaction R02736 or R10907. No gene is listed for this step.
2. D-Glucono-1,5-lactone 6-phosphate <=> 6-Phospho-D-gluconate. D-Glucono-1,5-lactone 6-phosphate + H2O <=> 6-Phospho-D-gluconate (R02035, EC 3.1.1.31). Catalysed by 6-phosphogluconolactonase: BJB63x_001070.
3. 6-Phospho-D-gluconate <=> D-Ribulose 5-phosphate. Reaction R01528 or R10221. No gene is listed for this step.
4. D-Ribulose 5-phosphate <=> D-Xylulose 5-phosphate. Reaction R01529 (BJB63x_005410), as in step 4 of reaction sequence 1.
5. From the product of step 3: D-Ribulose 5-phosphate <=> D-Ribose 5-phosphate. Reaction R01056 (BJB63x_007060), as in step 5 of reaction sequence 1.
6. D-Ribose 5-phosphate + D-Xylulose 5-phosphate <=> Sedoheptulose 7-phosphate + D-Glyceraldehyde 3-phosphate. Reaction R01641 (BJB63x_010870), as in step 3 of reaction sequence 1.
7. Sedoheptulose 7-phosphate + D-Glyceraldehyde 3-phosphate <=> D-Erythrose 4-phosphate + D-Fructose 6-phosphate. Reaction R08575 (BJB63x_011120), as in step 2 of reaction sequence 1.
8. D-Erythrose 4-phosphate + D-Xylulose 5-phosphate <=> D-Fructose 6-phosphate + D-Glyceraldehyde 3-phosphate. Reaction R01067 (BJB63x_010870), as in step 1 of reaction sequence 1.
9. D-Fructose 6-phosphate <=> alpha-D-Glucose 6-phosphate. alpha-D-Glucose 6-phosphate <=> D-Fructose 6-phosphate (R13199, EC 5.3.1.9). Catalysed by glucose-6-phosphate isomerase: BJB63x_001190.
10. alpha-D-Glucose 6-phosphate <=> beta-D-Glucose 6-phosphate (R02739, EC 5.3.1.9). Catalysed by glucose-6-phosphate isomerase: BJB63x_001190.

Reaction sequence 5 (genes listed for only part of it)
1. Acetyl-CoA <=> Pyruvate. Reaction R01196 or R10866. No gene is listed for this step.
2. Pyruvate <=> Phosphoenolpyruvate. Reaction R00206 (BJB63x_002270), as in step 2 of reaction sequence 2.
3. Phosphoenolpyruvate <=> Oxaloacetate. Reaction R00345. No gene is listed for this step.
4. Oxaloacetate <=> (S)-Malate. (S)-Malate + NAD+ <=> Oxaloacetate + NADH + H+ (R00342, EC 1.1.1.37). Catalysed by malate dehydrogenase: BJB63x_011900.
5. (S)-Malate <=> Fumarate. (S)-Malate <=> Fumarate + H2O (R01082, EC 4.2.1.2). Catalysed by fumarate hydratase, class II: BJB63x_009920.
6. Fumarate <=> Succinate. Quinone + Succinate <=> Hydroquinone + Fumarate (R02164, EC 1.3.5.1). Catalysed by succinate dehydrogenase flavoprotein subunit: BJB63x_011300; succinate dehydrogenase iron-sulfur subunit: BJB63x_011290; succinate dehydrogenase cytochrome b subunit: BJB63x_011320; succinate dehydrogenase membrane anchor subunit: BJB63x_011310.
7. Succinate <=> Succinyl-CoA. ATP + Succinate + CoA <=> ADP + Orthophosphate + Succinyl-CoA (R00405, EC 6.2.1.5). Catalysed by succinyl-CoA synthetase alpha subunit: BJB63x_011880; succinyl-CoA synthetase beta subunit: BJB63x_011890.
8. Succinyl-CoA <=> 2-Oxoglutarate. Reaction R01197. No gene is listed for this step.
9. 2-Oxoglutarate <=> Isocitrate. Isocitrate + NADP+ <=> 2-Oxoglutarate + CO2 + NADPH + H+ (R00267, EC 1.1.1.42). Catalysed by isocitrate dehydrogenase: BJB63x_005030.
10. Isocitrate <=> cis-Aconitate. Isocitrate <=> cis-Aconitate + H2O (R01900, EC 4.2.1.3). Catalysed by aconitate hydratase A / 2-methylisocitrate dehydratase: BJB63x_013080.
11. cis-Aconitate <=> Citrate. Citrate <=> cis-Aconitate + H2O (R01325, EC 4.2.1.3). Catalysed by aconitate hydratase A / 2-methylisocitrate dehydratase: BJB63x_013080.
12. Citrate <=> (3S)-Citryl-CoA. Reaction R01322. No gene is listed for this step.
13. (3S)-Citryl-CoA <=> Oxaloacetate + Acetyl-CoA. Reaction R00354. No gene is listed for this step.

Further reactions
  Acetyl-CoA <=> Malonyl-CoA. ATP + Acetyl-CoA + HCO3- <=> ADP + Orthophosphate + Malonyl-CoA (R00742, EC 6.4.1.2). Catalysed by acetyl-CoA carboxylase, biotin carboxylase subunit: BJB63x_006500; acetyl-CoA carboxylase carboxyl transferase subunit alpha: BJB63x_011780; acetyl-CoA carboxylase carboxyl transferase subunit beta: BJB63x_012330; acetyl-CoA carboxylase biotin carboxyl carrier protein: BJB63x_006510.
  Oxaloacetate + Acetyl-CoA <=> Citrate. Citrate + CoA <=> Acetyl-CoA + H2O + Oxaloacetate (R00351, EC 2.3.3.1). Catalysed by citrate synthase: BJB63x_007100.
  Isocitrate <=> Oxalosuccinate. Isocitrate + NADP+ <=> Oxalosuccinate + NADPH + H+ (R01899, EC 1.1.1.42). Catalysed by isocitrate dehydrogenase: BJB63x_005030.
  Oxalosuccinate <=> 2-Oxoglutarate. Oxalosuccinate <=> 2-Oxoglutarate + CO2 (R00268, EC 1.1.1.42). Catalysed by isocitrate dehydrogenase: BJB63x_005030.
  Glycine <=> L-Serine. 5,10-Methylenetetrahydrofolate + Glycine + H2O <=> Tetrahydrofolate + L-Serine (R00945, EC 2.1.2.1). Catalysed by glycine hydroxymethyltransferase: BJB63x_006720.
  2-Phospho-D-glycerate <=> Phosphoenolpyruvate. 2-Phospho-D-glycerate <=> Phosphoenolpyruvate + H2O (R00658, EC 4.2.1.11). Catalysed by enolase 1/2/3: BJB63x_004320.
  10-Formyltetrahydrofolate <=> 5,10-Methenyltetrahydrofolate. 5,10-Methenyltetrahydrofolate + H2O <=> 10-Formyltetrahydrofolate + H+ (R01655, EC 3.5.4.9). Catalysed by methylenetetrahydrofolate dehydrogenase (NADP+) / methenyltetrahydrofolate cyclohydrolase: BJB63x_001080.
  5,10-Methenyltetrahydrofolate <=> 5,10-Methylenetetrahydrofolate. 5,10-Methylenetetrahydrofolate + NADP+ <=> 5,10-Methenyltetrahydrofolate + NADPH (R01220, EC 1.5.1.5). Catalysed by methylenetetrahydrofolate dehydrogenase (NADP+) / methenyltetrahydrofolate cyclohydrolase: BJB63x_001080.
  (2R)-3-Sulfolactate <=> 3-Sulfopyruvate. (2R)-3-Sulfolactate + NAD+ <=> 3-Sulfopyruvate + NADH + H+ (R07136, EC 1.1.1.37). Catalysed by malate dehydrogenase: BJB63x_011900.
  L-Aspartate <=> 4-Phospho-L-aspartate. ATP + L-Aspartate <=> ADP + 4-Phospho-L-aspartate (R00480, EC 2.7.2.4). Catalysed by aspartate kinase: BJB63x_009050.
  4-Phospho-L-aspartate <=> L-Aspartate 4-semialdehyde. L-Aspartate 4-semialdehyde + Orthophosphate + NADP+ <=> 4-Phospho-L-aspartate + NADPH + H+ (R02291, EC 1.2.1.11). Catalysed by aspartate-semialdehyde dehydrogenase: BJB63x_003540.
  (Z)-But-2-ene-1,2,3-tricarboxylate <=> (2S,3R)-3-Hydroxybutane-1,2,3-tricarboxylate. (2S,3R)-3-Hydroxybutane-1,2,3-tricarboxylate <=> (Z)-But-2-ene-1,2,3-tricarboxylate + H2O (R04425, EC 4.2.1.99). Catalysed by aconitate hydratase A / 2-methylisocitrate dehydratase: BJB63x_013080.
  Acetaldehyde <=> Acetate. Acetaldehyde + NAD+ + H2O <=> Acetate + NADH + H+ (R00710, EC 1.2.1.3). Catalysed by aldehyde dehydrogenase (NAD+): BJB63x_000990.
  Pyruvate <=> Acetyl-CoA. Pyruvate + CoA + NAD+ <=> Acetyl-CoA + CO2 + NADH + H+ (R00209, EC 1.2.1.104). Catalysed by pyruvate dehydrogenase E1 component subunit alpha: BJB63x_004340; pyruvate dehydrogenase E1 component subunit beta: BJB63x_004360; dihydrolipoyl dehydrogenase: BJB63x_004380, BJB63x_011850; pyruvate dehydrogenase E2 component (dihydrolipoyllysine-residue acetyltransferase): BJB63x_004370.
  L-Glutamate <=> 2-Oxoglutarate. L-Glutamate + NAD+ + H2O <=> 2-Oxoglutarate + Ammonia + NADH + H+ (R00243, EC 1.4.1.2). Catalysed by glutamate dehydrogenase: BJB63x_011550.
  2-Oxoglutarate <=> Succinyl-CoA. 2-Oxoglutarate + CoA + NAD+ <=> Succinyl-CoA + CO2 + NADH + H+ (R08549, EC 1.2.1.105). Catalysed by 2-oxoglutarate dehydrogenase E1 component: BJB63x_011870; dihydrolipoyl dehydrogenase: BJB63x_004380, BJB63x_011850; 2-oxoglutarate dehydrogenase E2 component (dihydrolipoamide succinyltransferase): BJB63x_011860.
  L-Glutamate <=> L-Glutamyl-tRNA(Glu). tRNA(Glu) + L-Glutamate + ATP <=> L-Glutamyl-tRNA(Glu) + Diphosphate + AMP (R05578, EC 6.1.1.17). Catalysed by glutamyl-tRNA synthetase: BJB63x_007010, BJB63x_007090.
  D-Ribose 5-phosphate <=> 5-Phospho-alpha-D-ribose 1-diphosphate. ATP + D-Ribose 5-phosphate <=> AMP + 5-Phospho-alpha-D-ribose 1-diphosphate (R01049, EC 2.7.6.1). Catalysed by ribose-phosphate pyrophosphokinase: BJB63x_001840.
  L-Serine <=> 5,10-Methylenetetrahydromethanopterin. L-Serine + 5,6,7,8-Tetrahydromethanopterin <=> 5,10-Methylenetetrahydromethanopterin + Glycine + H2O (R09099, EC 2.1.2.1). Catalysed by glycine hydroxymethyltransferase: BJB63x_006720.
  2-Phospho-D-glycerate <=> 3-Phospho-D-glycerate (R01518, EC 5.4.2.11). Catalysed by 2,3-bisphosphoglycerate-dependent phosphoglycerate mutase: BJB63x_001230.
  alpha-D-Glucose 6-phosphate <=> beta-D-Fructose 6-phosphate (R02740, EC 5.3.1.9). Catalysed by glucose-6-phosphate isomerase: BJB63x_001190.
  L-Aspartate 4-semialdehyde <=> (2S,4S)-4-Hydroxy-2,3,4,5-tetrahydrodipicolinate. L-Aspartate 4-semialdehyde + Pyruvate <=> (2S,4S)-4-Hydroxy-2,3,4,5-tetrahydrodipicolinate + H2O (R10147, EC 4.3.3.7). Catalysed by 4-hydroxy-tetrahydrodipicolinate synthase: BJB63x_003620.
  Ammonia <=> L-Glutamine. ATP + L-Glutamate + Ammonia <=> ADP + Orthophosphate + L-Glutamine (R00253, EC 6.3.1.2). Catalysed by glutamine synthetase: BJB63x_001040, BJB63x_004920.
  D-Glucose 1-phosphate <=> UDP-glucose. UTP + D-Glucose 1-phosphate <=> Diphosphate + UDP-glucose (R00289, EC 2.7.7.9). Catalysed by UTP--glucose-1-phosphate uridylyltransferase: BJB63x_009440.
  D-Fructose 1-phosphate <=> Glycerone phosphate. D-Fructose 1-phosphate <=> Glycerone phosphate + D-Glyceraldehyde (R02568, EC 4.1.2.13). Catalysed by fructose-bisphosphate aldolase, class I: BJB63x_010840.
  D-Glucose 1-phosphate <=> alpha-D-Glucose 6-phosphate (R00959, EC 5.4.2.2). Catalysed by phosphoglucomutase: BJB63x_009930.
  Pyridoxamine <=> Pyridoxal. Pyridoxamine + H2O + Oxygen <=> Pyridoxal + Ammonia + Hydrogen peroxide (R01710, EC 1.4.3.5). Catalysed by pyridoxamine 5'-phosphate oxidase: BJB63x_002780.
  Pyridoxine <=> Pyridoxal. Pyridoxine + Oxygen <=> Pyridoxal + Hydrogen peroxide (R01711, EC 1.4.3.5). Catalysed by pyridoxamine 5'-phosphate oxidase: BJB63x_002780.
  N-Succinyl-LL-2,6-diaminoheptanedioate <=> LL-2,6-Diaminoheptanedioate. N-Succinyl-LL-2,6-diaminoheptanedioate + H2O <=> Succinate + LL-2,6-Diaminoheptanedioate (R02734, EC 3.5.1.18). Catalysed by succinyl-diaminopimelate desuccinylase: BJB63x_012480.
  LL-2,6-Diaminoheptanedioate <=> meso-2,6-Diaminoheptanedioate (R02735, EC 5.1.1.7). Catalysed by diaminopimelate epimerase: BJB63x_011930.
  meso-2,6-Diaminoheptanedioate <=> L-Lysine. meso-2,6-Diaminoheptanedioate <=> L-Lysine + CO2 (R00451, EC 4.1.1.20). Catalysed by diaminopimelate decarboxylase: BJB63x_011630.
  2,3,4,5-Tetrahydrodipicolinate <=> (2S,4S)-4-Hydroxy-2,3,4,5-tetrahydrodipicolinate. 2,3,4,5-Tetrahydrodipicolinate + NAD+ + H2O <=> (2S,4S)-4-Hydroxy-2,3,4,5-tetrahydrodipicolinate + NADH + H+ (R04198, EC 1.17.1.8). Catalysed by 4-hydroxy-tetrahydrodipicolinate reductase: BJB63x_001240.
  2,3,4,5-Tetrahydrodipicolinate <=> (2S,4S)-4-Hydroxy-2,3,4,5-tetrahydrodipicolinate. 2,3,4,5-Tetrahydrodipicolinate + NADP+ + H2O <=> (2S,4S)-4-Hydroxy-2,3,4,5-tetrahydrodipicolinate + NADPH + H+ (R04199, EC 1.17.1.8). Catalysed by 4-hydroxy-tetrahydrodipicolinate reductase: BJB63x_001240.
  2,3,4,5-Tetrahydrodipicolinate <=> N-Succinyl-2-L-amino-6-oxoheptanedioate. Succinyl-CoA + 2,3,4,5-Tetrahydrodipicolinate + H2O <=> CoA + N-Succinyl-2-L-amino-6-oxoheptanedioate (R04365, EC 2.3.1.117). Catalysed by 2,3,4,5-tetrahydropyridine-2,6-dicarboxylate N-succinyltransferase: BJB63x_012670.
  N-Succinyl-LL-2,6-diaminoheptanedioate <=> N-Succinyl-2-L-amino-6-oxoheptanedioate. N-Succinyl-LL-2,6-diaminoheptanedioate + 2-Oxoglutarate <=> N-Succinyl-2-L-amino-6-oxoheptanedioate + L-Glutamate (R04475, EC 2.6.1.17). Catalysed by acetylornithine/N-succinyldiaminopimelate aminotransferase: BJB63x_013010.
  Chloroacetaldehyde <=> Chloroacetic acid. Chloroacetaldehyde + NAD+ + H2O <=> Chloroacetic acid + NADH + H+ (R05286, EC 1.2.1.3). Catalysed by aldehyde dehydrogenase (NAD+): BJB63x_000990.
  trans-3-Chloroallyl aldehyde <=> trans-3-Chloroacrylic acid. trans-3-Chloroallyl aldehyde + H2O <=> trans-3-Chloroacrylic acid + 2 H+ (R05237, EC 1.2.1.3). Catalysed by aldehyde dehydrogenase (NAD+): BJB63x_000990.
  cis-3-Chloroallyl aldehyde <=> cis-3-Chloroacrylic acid. cis-3-Chloroallyl aldehyde + H2O <=> cis-3-Chloroacrylic acid + 2 H+ (R05238, EC 1.2.1.3). Catalysed by aldehyde dehydrogenase (NAD+): BJB63x_000990.
  4-Nitrobenzoate <=> 4-Hydroxylaminobenzoate. 4-Nitrobenzoate + 2 NADPH + 2 H+ <=> 4-Hydroxylaminobenzoate + 2 NADP+ + H2O (R13557, EC 1.7.1.-). Catalysed by 4-nitrobenzoate reductase: BJB63x_007330.

This pathway is Microbial metabolism in diverse environments - Bartonella sp. JB63.
KEGG pathway barj01120
Class: Pathway map

Modules complete in this genome
  Pentose phosphate pathway, non-oxidative phase, fructose-6P => ribose-5P (M00007)
  CAM (Crassulacean acid metabolism), light (M00169)
